# Cardiolipin Biosynthesis CL(8:0/15:0/i-15:0/16:0) (SMP0231852)

Organism: Homo sapiens
Category: Metabolite Pathway / Metabolic

## Summary
Cardiolipin (CL) is an important component of the inner mitochondrial membrane where it constitutes about 20% of the total lipid composition. It is essential for the optimal function of numerous enzymes that are involved in mitochondrial energy metabolism (Wikipedia). Cardiolipin biosynthesis occurs mainly in the mitochondria, but there also exists an alternative synthesis route for CDP-diacylglycerol that takes place in the endoplasmic reticulum. This second route may supplement this pathway. All membrane-localized enzymes are coloured dark green in the image. First, dihydroxyacetone phosphate (or glycerone phosphate) from glycolysis is used by the cytosolic enzyme glycerol-3-phosphate dehydrogenase [NAD(+)] to synthesize sn-glycerol 3-phosphate. Second, the mitochondrial outer membrane enzyme glycerol-3-phosphate acyltransferase esterifies an acyl-group to the sn-1 position of sn-glycerol 3-phosphate to form 1-acyl-sn-glycerol 3-phosphate (lysophosphatidic acid or LPA). Third, the enzyme 1-acyl-sn-glycerol-3-phosphate acyltransferase converts LPA into phosphatidic acid (PA or 1,2-diacyl-sn-glycerol 3-phosphate) by esterifying an acyl-group to the sn-2 position of the glycerol backbone. PA is then transferred to the inner mitochondrial membrane to continue cardiolipin synthesis. Fourth, magnesium-dependent phosphatidate cytidylyltransferase catalyzes the conversion of PA into CDP-diacylglycerol. Fifth, CDP-diacylglycerol--glycerol-3-phosphate 3-phosphatidyltransferase synthesizes phosphatidylglycerophosphate (PGP). Sixth, phosphatidylglycerophosphatase and protein-tyrosine phosphatase dephosphorylates PGP to form phosphatidylglycerol (PG). Last, cardiolipin synthase catalyzes the synthesis of cardiolipin by transferring a phosphatidyl group from a second CDP-diacylglycerol to PG. It requires a divalent metal cation cofactor.

## Reactions among these elements
1. Dihydroxyacetone phosphate + NADH => Glycerol 3-phosphate + NAD; catalysed by Glycerol-3-phosphate dehydrogenase [NAD(+)], cytoplasmic (GPD1)
2. Octanoyl-CoA + Glycerol 3-phosphate => Coenzyme A + LysoPA(8:0/0:0); catalysed by Glycerol-3-phosphate acyltransferase (GPAM)
3. LysoPA(8:0/0:0) + Pentadecanoyl-CoA => Coenzyme A + PA(8:0/15:0); catalysed by 1-Acyl-sn-glycerol-3-phosphate acyltransferase epsilon

## Proteins
Glycerol-3-phosphate dehydrogenase [NAD(+)], cytoplasmic (GPD1, P21695); 1-Acyl-sn-glycerol-3-phosphate acyltransferase epsilon (AGPAT5, Q9NUQ2); Phosphatidate cytidylyltransferase 2 (CDS2, O95674); CDP-diacylglycerol--glycerol-3-phosphate 3-phosphatidyltransferase, mitochondrial (PGS1, Q32NB8); Phosphatidylglycerophosphatase and protein-tyrosine phosphatase 1 (PTPMT1, Q8WUK0); Cardiolipin synthase (CRLS1, Q9UJA2); Glycerol-3-phosphate acyltransferase

## Genes in the diagram
GPAM

## Metabolites
Coenzyme A; Cytidine monophosphate; Cytidine triphosphate; Dihydroxyacetone phosphate; Glycerol 3-phosphate; Hydrogen Ion; LysoPA(8:0/0:0); NAD; NADH; Octanoyl-CoA; PA(8:0/15:0); Pentadecanoyl-CoA; PG(16:0/16:0); Phosphate; Pyrophosphate; Water

## References
PMID 16678169, PMID 21173190, PMID 22409430, PMID 16460752, PMID 24549054, PMID 7772607, PMID 14702039, PMID 17974005